Pathway: Purine metabolism - Mycobacterium avium subsp. avium
KEGG pathway mavm00230
Organism: Mycobacterium avium subsp. avium (Prokaryotes > Bacteria > Actinomycetota > Mycobacterium)
Projected from a reference pathway through KEGG orthologs, so not all of it need apply to this organism.
Only part of this genome's gene assignments is listed here.
Class: Metabolism > Nucleotide metabolism

De novo purine biosynthesis, PRPP + glutamine => IMP (module M00048, complete in this genome)
(1) 5-Phospho-alpha-D-ribose 1-diphosphate + L-Glutamine => 5-Phosphoribosylamine. 5-Phosphoribosylamine + Diphosphate + L-Glutamate <=> L-Glutamine + 5-Phospho-alpha-D-ribose 1-diphosphate + H2O (R01072, EC 2.4.2.14). Catalysed by amidophosphoribosyltransferase: purF (MAA44156_03481).
(2) 5-Phosphoribosylamine => 5'-Phosphoribosylglycinamide. ATP + 5-Phosphoribosylamine + Glycine <=> ADP + Orthophosphate + 5'-Phosphoribosylglycinamide (R04144, EC 6.3.4.13). Catalysed by phosphoribosylamine---glycine ligase: purD (MAA44156_00620).
(3) 5'-Phosphoribosylglycinamide => 5'-Phosphoribosyl-N-formylglycinamide. 10-Formyltetrahydrofolate + 5'-Phosphoribosylglycinamide <=> Tetrahydrofolate + 5'-Phosphoribosyl-N-formylglycinamide (R04325, EC 2.1.2.2). Catalysed by phosphoribosylglycinamide formyltransferase 1: purN (MAA44156_03194).
(4) 5'-Phosphoribosyl-N-formylglycinamide => 2-(Formamido)-N1-(5'-phosphoribosyl)acetamidine. ATP + 5'-Phosphoribosyl-N-formylglycinamide + L-Glutamine + H2O <=> ADP + Orthophosphate + 2-(Formamido)-N1-(5'-phosphoribosyl)acetamidine + L-Glutamate (R04463, EC 6.3.5.3). Catalysed by phosphoribosylformylglycinamidine synthase subunit PurQ / glutaminase: purQ (MAA44156_03494); phosphoribosylformylglycinamidine synthase subunit PurL: purL (MAA44156_03484).
(5) 2-(Formamido)-N1-(5'-phosphoribosyl)acetamidine => Aminoimidazole ribotide. ATP + 2-(Formamido)-N1-(5'-phosphoribosyl)acetamidine <=> ADP + Orthophosphate + Aminoimidazole ribotide (R04208, EC 6.3.3.1). Catalysed by phosphoribosylformylglycinamidine cyclo-ligase: purM (MAA44156_03480).
(6) Aminoimidazole ribotide => 5-Carboxyamino-1-(5-phospho-D-ribosyl)imidazole. ATP + Aminoimidazole ribotide + HCO3- <=> ADP + Orthophosphate + 5-Carboxyamino-1-(5-phospho-D-ribosyl)imidazole (R07404, EC 6.3.4.18). Catalysed by 5-(carboxyamino)imidazole ribonucleotide synthase: purK (MAA44156_03691).
(7) 5-Carboxyamino-1-(5-phospho-D-ribosyl)imidazole <=> 1-(5-Phospho-D-ribosyl)-5-amino-4-imidazolecarboxylate (R07405, EC 5.4.99.18). Catalysed by 5-(carboxyamino)imidazole ribonucleotide mutase: purE (MAA44156_03690).
(8) 1-(5-Phospho-D-ribosyl)-5-amino-4-imidazolecarboxylate <=> 1-(5'-Phosphoribosyl)-5-amino-4-(N-succinocarboxamide)-imidazole. ATP + 1-(5-Phospho-D-ribosyl)-5-amino-4-imidazolecarboxylate + L-Aspartate <=> ADP + Orthophosphate + 1-(5'-Phosphoribosyl)-5-amino-4-(N-succinocarboxamide)-imidazole (R04591, EC 6.3.2.6). Catalysed by phosphoribosylaminoimidazole-succinocarboxamide synthase: purC (MAA44156_03505).
(9) 1-(5'-Phosphoribosyl)-5-amino-4-(N-succinocarboxamide)-imidazole <=> 1-(5'-Phosphoribosyl)-5-amino-4-imidazolecarboxamide. 1-(5'-Phosphoribosyl)-5-amino-4-(N-succinocarboxamide)-imidazole <=> Fumarate + 1-(5'-Phosphoribosyl)-5-amino-4-imidazolecarboxamide (R04559, EC 4.3.2.2). Catalysed by adenylosuccinate lyase: purB_2 (MAA44156_03508).
(10) 1-(5'-Phosphoribosyl)-5-amino-4-imidazolecarboxamide => 1-(5'-Phosphoribosyl)-5-formamido-4-imidazolecarboxamide. 10-Formyltetrahydrofolate + 1-(5'-Phosphoribosyl)-5-amino-4-imidazolecarboxamide <=> Tetrahydrofolate + 1-(5'-Phosphoribosyl)-5-formamido-4-imidazolecarboxamide (R04560, EC 2.1.2.3). Catalysed by phosphoribosylaminoimidazolecarboxamide formyltransferase / IMP cyclohydrolase: purH (MAA44156_03193).
(11) 1-(5'-Phosphoribosyl)-5-formamido-4-imidazolecarboxamide <=> IMP. IMP + H2O <=> 1-(5'-Phosphoribosyl)-5-formamido-4-imidazolecarboxamide (R01127, EC 3.5.4.10). Catalysed by phosphoribosylaminoimidazolecarboxamide formyltransferase / IMP cyclohydrolase: purH.

Guanine ribonucleotide biosynthesis, IMP => GDP,GTP (module M00050, complete in this genome)
(1) IMP => Xanthosine 5'-phosphate. IMP + NAD+ + H2O <=> Xanthosine 5'-phosphate + NADH + H+ (R01130, EC 1.1.1.205). Catalysed by IMP dehydrogenase: guaB_2 (MAA44156_03801).
(2) Xanthosine 5'-phosphate => GMP. ATP + Xanthosine 5'-phosphate + Ammonia <=> AMP + Diphosphate + GMP (R01230, EC 6.3.5.2). Catalysed by GMP synthase (glutamine-hydrolysing): guaA (MAA44156_03793). Alternatively: ATP + Xanthosine 5'-phosphate + L-Glutamine + H2O <=> AMP + Diphosphate + GMP + L-Glutamate (R01231, EC 6.3.5.2). Catalysed by GMP synthase (glutamine-hydrolysing): guaA.
(3) GMP <=> GDP. ATP + GMP <=> ADP + GDP (R00332, EC 2.7.4.8). Catalysed by guanylate kinase: gmk (MAA44156_01078).
(4) GDP <=> GTP. ATP + GDP <=> ADP + GTP (R00330, EC 2.7.4.6). Catalysed by nucleoside-diphosphate kinase: ndkA (MAA44156_02585).

Adenine ribonucleotide biosynthesis, IMP => ADP,ATP (module M00049, complete in this genome)
(1) IMP => N6-(1,2-Dicarboxyethyl)-AMP. GTP + IMP + L-Aspartate <=> GDP + Orthophosphate + N6-(1,2-Dicarboxyethyl)-AMP (R01135, EC 6.3.4.4). Catalysed by adenylosuccinate synthase: purA (MAA44156_04219).
(2) N6-(1,2-Dicarboxyethyl)-AMP => AMP. N6-(1,2-Dicarboxyethyl)-AMP <=> Fumarate + AMP (R01083, EC 4.3.2.2). Catalysed by adenylosuccinate lyase: purB_2.
(3) AMP <=> ADP. ATP + AMP <=> 2 ADP (R00127, EC 2.7.4.3). Catalysed by adenylate kinase: adk (MAA44156_03875).
(4) ADP <=> ATP. ATP + NDP <=> ADP + Nucleoside triphosphate (R00331, EC 2.7.4.6). Catalysed by nucleoside-diphosphate kinase: ndkA.

Deoxyribonucleotide biosynthesis, ADP/GDP/CDP/UDP => dATP/dGTP/dCTP/dUTP (module M00053, complete in this genome)
(1) ADP => dADP. dADP + Thioredoxin disulfide + H2O <=> Thioredoxin + ADP (R02017, EC 1.17.4.1). Catalysed by ribonucleoside-diphosphate reductase alpha chain: nrdE (MAA44156_00783); ribonucleoside-diphosphate reductase beta chain: nrdF2 (MAA44156_00788), nrdB (MAA44156_04375).
(2) dADP <=> dATP. ATP + dADP <=> ADP + dATP (R01137, EC 2.7.4.6). Catalysed by nucleoside-diphosphate kinase: ndkA.
(3) New starting compound: GDP => dGDP. dGDP + Thioredoxin disulfide + H2O <=> GDP + Thioredoxin (R02019, EC 1.17.4.1). Catalysed by ribonucleoside-diphosphate reductase alpha chain: nrdE; ribonucleoside-diphosphate reductase beta chain: nrdF2, nrdB.
(4) dGDP <=> dGTP. ATP + dGDP <=> ADP + dGTP (R01857, EC 2.7.4.6). Catalysed by nucleoside-diphosphate kinase: ndkA.
(5) New starting compound: CDP => dCDP. dCDP + Thioredoxin disulfide + H2O <=> Thioredoxin + CDP (R02024, EC 1.17.4.1). Catalysed by ribonucleoside-diphosphate reductase alpha chain: nrdE; ribonucleoside-diphosphate reductase beta chain: nrdF2, nrdB.
(6) dCDP => dCTP. ATP + dCDP <=> ADP + dCTP (R02326, EC 2.7.4.6). Catalysed by nucleoside-diphosphate kinase: ndkA.
(7) New starting compound: UDP => dUDP. dUDP + Thioredoxin disulfide + H2O <=> Thioredoxin + UDP (R02018, EC 1.17.4.1). Catalysed by ribonucleoside-diphosphate reductase alpha chain: nrdE; ribonucleoside-diphosphate reductase beta chain: nrdF2, nrdB.
(8) dUDP => dUTP. ATP + dUDP <=> ADP + dUTP (R02331, EC 2.7.4.6). Catalysed by nucleoside-diphosphate kinase: ndkA.

Further reactions
  Adenosine => Inosine. Adenosine + H2O <=> Inosine + Ammonia (R01560, EC 3.5.4.4). Catalysed by adenosine deaminase: MAA44156_03738; purine-nucleoside/S-methyl-5'-thioadenosine phosphorylase / adenosine deaminase: yfiH (MAA44156_02116).
  Inosine <=> Hypoxanthine. Inosine + Orthophosphate <=> Hypoxanthine + alpha-D-Ribose 1-phosphate (R01863, EC 2.4.2.1). Catalysed by purine-nucleoside phosphorylase: punA (MAA44156_03729); purine-nucleoside/S-methyl-5'-thioadenosine phosphorylase / adenosine deaminase: yfiH.
  Guanosine <=> Guanine. Guanosine + Orthophosphate <=> Guanine + alpha-D-Ribose 1-phosphate (R02147, EC 2.4.2.1). Catalysed by purine-nucleoside phosphorylase: punA; purine-nucleoside/S-methyl-5'-thioadenosine phosphorylase / adenosine deaminase: yfiH.
  D-Ribose 5-phosphate => 5-Phospho-alpha-D-ribose 1-diphosphate. ATP + D-Ribose 5-phosphate <=> AMP + 5-Phospho-alpha-D-ribose 1-diphosphate (R01049, EC 2.7.6.1). Catalysed by ribose-phosphate pyrophosphokinase: prs (MAA44156_03108).
  1-(5'-Phosphoribosyl)-5-amino-4-imidazolecarboxamide <=> 5-Amino-4-imidazolecarboxyamide. 1-(5'-Phosphoribosyl)-5-amino-4-imidazolecarboxamide + Diphosphate <=> 5-Amino-4-imidazolecarboxyamide + 5-Phospho-alpha-D-ribose 1-diphosphate (R04378, EC 2.4.2.7). Catalysed by adenine phosphoribosyltransferase: apt (MAA44156_00994).
  Hypoxanthine => IMP. IMP + Diphosphate <=> Hypoxanthine + 5-Phospho-alpha-D-ribose 1-diphosphate (R01132, EC 2.4.2.8). Catalysed by hypoxanthine phosphoribosyltransferase: hpt (MAA44156_00451).
  Adenine <=> Deoxyadenosine. Deoxyadenosine + Orthophosphate <=> Adenine + 2-Deoxy-D-ribose 1-phosphate (R02557, EC 2.4.2.1). Catalysed by purine-nucleoside phosphorylase: punA.
  dAMP <=> dADP. ATP + dAMP <=> ADP + dADP (R01547, EC 2.7.4.3). Catalysed by adenylate kinase: adk.
  Deoxyadenosine => Deoxyinosine. Deoxyadenosine + H2O <=> Deoxyinosine + Ammonia (R02556, EC 3.5.4.4). Catalysed by adenosine deaminase: MAA44156_03738.
  Deoxyinosine <=> Hypoxanthine. Deoxyinosine + Orthophosphate <=> Hypoxanthine + 2-Deoxy-D-ribose 1-phosphate (R02748, EC 2.4.2.1). Catalysed by purine-nucleoside phosphorylase: punA.
  AMP <=> Adenine. AMP + Diphosphate <=> Adenine + 5-Phospho-alpha-D-ribose 1-diphosphate (R00190, EC 2.4.2.7). Catalysed by adenine phosphoribosyltransferase: apt.
  Inosine => Hypoxanthine. Inosine + H2O <=> Hypoxanthine + D-Ribose (R01770, EC 3.2.2.1). Catalysed by purine nucleosidase: rihA (MAA44156_03788).
  Adenosine <=> AMP. ATP + Adenosine <=> ADP + AMP (R00185, EC 2.7.1.20). Catalysed by adenosine kinase: adoK (MAA44156_02165).
  Adenosine => Adenine. Adenosine + H2O <=> Adenine + D-Ribose (R01245, EC 3.2.2.1). Catalysed by purine nucleosidase: rihA.
  Adenosine <=> Adenine. Adenosine + Orthophosphate <=> Adenine + alpha-D-Ribose 1-phosphate (R01561, EC 2.4.2.1). Catalysed by purine-nucleoside phosphorylase: punA; purine-nucleoside/S-methyl-5'-thioadenosine phosphorylase / adenosine deaminase: yfiH.
  Xanthine => Xanthosine 5'-phosphate. Xanthosine 5'-phosphate + Diphosphate <=> Xanthine + 5-Phospho-alpha-D-ribose 1-diphosphate (R02142, EC 2.4.2.8). Catalysed by hypoxanthine phosphoribosyltransferase: hpt.
  Xanthosine => Xanthine. Xanthosine + H2O <=> Xanthine + D-Ribose (R02143, EC 3.2.2.1). Catalysed by purine nucleosidase: rihA.
  Xanthosine <=> Xanthine. Xanthosine + Orthophosphate <=> Xanthine + alpha-D-Ribose 1-phosphate (R02297, EC 2.4.2.1). Catalysed by purine-nucleoside phosphorylase: punA.
  ATP => AMP. ATP + H2O <=> AMP + Diphosphate (R00087, EC 3.6.1.9). Catalysed by nucleoside triphosphate diphosphatase: mazG (MAA44156_03102).
  GMP => IMP. IMP + Ammonia + NADP+ <=> GMP + NADPH + H+ (R01134, EC 1.7.1.7). Catalysed by GMP reductase: guaB_1 (MAA44156_01540).
  Guanosine => Guanine. Guanosine + H2O <=> Guanine + D-Ribose (R01677, EC 3.2.2.1). Catalysed by purine nucleosidase: rihA.
  Guanine => GMP. GMP + Diphosphate <=> Guanine + 5-Phospho-alpha-D-ribose 1-diphosphate (R01229, EC 2.4.2.8). Catalysed by hypoxanthine phosphoribosyltransferase: hpt.
  dGTP => dGMP. dGTP + H2O <=> dGMP + Diphosphate (R01855, EC 3.6.1.-). Catalysed by XTP/dITP diphosphohydrolase: rdgB (MAA44156_02757).
  dGMP <=> dGDP. ATP + dGMP <=> ADP + dGDP (R02090, EC 2.7.4.8). Catalysed by guanylate kinase: gmk.
  N6-Succino-2-amino-2'-deoxyadenylate => dZMP. N6-Succino-2-amino-2'-deoxyadenylate <=> dZMP + Fumarate (R12851, EC 4.3.2.2). Catalysed by adenylosuccinate lyase: purB_2.
  dZMP => dZDP. dZMP + ATP <=> dZDP + ADP (R12852, EC 2.7.4.8). Catalysed by guanylate kinase: gmk.
  dZDP => dZTP. dZDP + ATP <=> dZTP + ADP (R12853, EC 2.7.4.6). Catalysed by nucleoside-diphosphate kinase: ndkA.
  Deoxyguanosine <=> Guanine. Deoxyguanosine + Orthophosphate <=> Guanine + 2-Deoxy-D-ribose 1-phosphate (R01969, EC 2.4.2.1). Catalysed by purine-nucleoside phosphorylase: punA.
  dGTP => Deoxyguanosine. dGTP + H2O <=> Deoxyguanosine + Triphosphate (R01856, EC 3.1.5.1). Catalysed by dGTPase: dgt (MAA44156_02360).
  GTP => GMP. GTP + H2O <=> GMP + Diphosphate (R00426, EC 3.6.1.9). Catalysed by nucleoside triphosphate diphosphatase: mazG.
  GTP => Guanosine 3'-diphosphate 5'-triphosphate. ATP + GTP <=> AMP + Guanosine 3'-diphosphate 5'-triphosphate (R00429, EC 2.7.6.5). Catalysed by GTP diphosphokinase / guanosine-3',5'-bis(diphosphate) 3'-diphosphatase: relA (MAA44156_00995).
  Guanosine 3'-diphosphate 5'-triphosphate <=> Guanosine 3',5'-bis(diphosphate). Guanosine 3'-diphosphate 5'-triphosphate + H2O <=> Guanosine 3',5'-bis(diphosphate) + Orthophosphate (R03409, EC 3.6.1.11, 3.6.1.40). Catalysed by exopolyphosphatase / guanosine-5'-triphosphate,3'-diphosphate pyrophosphatase: gppA_1 (MAA44156_03097), gppA_2 (MAA44156_04098).
  Guanosine 3',5'-bis(diphosphate) <=> GDP. Guanosine 3',5'-bis(diphosphate) + H2O <=> GDP + Diphosphate (R00336, EC 3.1.7.2). Catalysed by GTP diphosphokinase / guanosine-3',5'-bis(diphosphate) 3'-diphosphatase: relA.
  IDP <=> ITP. ATP + IDP <=> ADP + ITP (R00722, EC 2.7.4.6). Catalysed by nucleoside-diphosphate kinase: ndkA.
  ITP => IMP. ITP + H2O <=> IMP + Diphosphate (R00720, EC 3.6.1.66). Catalysed by XTP/dITP diphosphohydrolase: rdgB; nucleoside triphosphate diphosphatase: mazG.
  alpha-D-Ribose 1-phosphate <=> D-Ribose 5-phosphate (R01057, EC 5.4.2.2). Catalysed by phosphoglucomutase: pgm (MAA44156_00730).
  XTP => Xanthosine 5'-phosphate. XTP + H2O <=> Xanthosine 5'-phosphate + Diphosphate (R02720, EC 3.6.1.66). Catalysed by XTP/dITP diphosphohydrolase: rdgB.
  dIDP <=> dITP. ATP + dIDP <=> ADP + dITP (R03530, EC 2.7.4.6). Catalysed by nucleoside-diphosphate kinase: ndkA.
  dITP => 2'-Deoxyinosine 5'-phosphate. dITP + H2O <=> 2'-Deoxyinosine 5'-phosphate + Diphosphate (R03531, EC 3.6.1.66). Catalysed by XTP/dITP diphosphohydrolase: rdgB.
  Sulfate => Adenylyl sulfate. ATP + Sulfate <=> Diphosphate + Adenylyl sulfate (R00529, EC 2.7.7.4). Catalysed by bifunctional enzyme CysN/CysC: cysNC (MAA44156_02824); sulfate adenylyltransferase subunit 2: cysD (MAA44156_02825).
  Adenylyl sulfate => 3'-Phosphoadenylyl sulfate. ATP + Adenylyl sulfate <=> ADP + 3'-Phosphoadenylyl sulfate (R00509, EC 2.7.1.25). Catalysed by adenylylsulfate kinase: cysC (MAA44156_02943); bifunctional enzyme CysN/CysC: cysNC.

Modules complete in this genome
  De novo purine biosynthesis, PRPP + glutamine => IMP (M00048)
  Adenine ribonucleotide biosynthesis, IMP => ADP,ATP (M00049)
  Guanine ribonucleotide biosynthesis, IMP => GDP,GTP (M00050)
  Deoxyribonucleotide biosynthesis, ADP/GDP/CDP/UDP => dATP/dGTP/dCTP/dUTP (M00053)
  PRPP biosynthesis, ribose-5P => PRPP (M00005)
